UMP biosynthesis I in an organism or community that the file does not name
Subsystem of IAI1 (AuReMe/MeneVal), a genome-scale metabolic model of an organism or community that the file does not name. It holds 5 reactions and 9 genes.

- 2 ATP + hydrogencarbonate + L-glutamine + H2O -> L-glutamate + carbamoyl phosphate + 2 ADP + phosphate + 2 H+ in the cytosol. carbamoyl phosphate synthetase small subunit, glutamine amidotransferase, encoded by (ECIAI1_0033) or (ECIAI1_0034).
- L-aspartate + carbamoyl phosphate <-> H+ + phosphate + N-carbamoyl-L-aspartate in the cytosol. aspartate carbamoyltransferase, encoded by (ECIAI1_4476) or (ECIAI1_4477) or (ECIAI1_0034) or (ECIAI1_2990).
- (S)-dihydroorotate + H2O <-> H+ + N-carbamoyl-L-aspartate in the cytosol. dihydro-orotase, encoded by ECIAI1_1097.
- orotidine 5'-phosphate + diphosphate <-> 5-phospho-α-D-ribose 1-diphosphate + orotate in the cytosol. orotate phosphoribosyltransferase, encoded by ECIAI1_3813.
- H+ + orotidine 5'-phosphate -> CO2 + UMP in the cytosol. orotidine-5'-phosphate decarboxylase, encoded by (ECIAI1_1304) or (ECIAI1_4429).